Pathway: Homologous recombination - Sulfurospirillum sp. hDNRA2
KEGG pathway sulh03440
Organism: Sulfurospirillum sp. hDNRA2 (Prokaryotes > Bacteria > Campylobacterota > Sulfurospirillum)
Derived from the reference map by orthology, which does not show that the pathway is active here.
Only part of this genome's gene assignments is listed here.
Class: Genetic Information Processing > Replication and repair

Homologous recombination (HR) is essential for the accurate repair of DNA double-strand breaks (DSBs), potentially lethal lesions. HR takes place in the late S-G2 phase of the cell cycle and involves the generation of a single-stranded region of DNA, followed by strand invasion, formation of a Holliday junction, DNA synthesis using the intact strand as a template, branch migration and resolution. It is investigated that RecA/Rad51 family proteins play a central role. The breast cancer susceptibility protein Brca2 and the RecQ helicase BLM (Bloom syndrome mutated) are tumor suppressors that maintain genome integrity, at least in part, through HR.

## Genes
recG (NL930_08350): ATP-dependent DNA helicase RecG [K03655; EC 5.6.2.4]
